PWY-8187 in an organism or community that the file does not name
Subsystem of filtered-Reactions.tbl (DriesClose/Validation-PaRMMoSaHN), a genome-scale metabolic model of an organism or community that the file does not name. It holds 6 reactions and 1 gene.

reaction | equation | compartment | EC | gene rule | PMID
Carbamoyl-phosphate:L-ornithine carbamoyltransferase | Carbamoylphosphate + Ornithine => H+ + Phosphate + Citrulline | cytosol | 2.1.3.3 | - | -
trans-4-Hydroxy-L-proline:NAD+ 5-oxidoreductase | NAD + trans-4-Hydroxy-L-proline => 2 H+ + NADH + 3-Hydroxy-L-1-pyrroline-5-carboxylate | cytosol | 1.5.1.2 | BPNJPA_14425 | -
trans-4-Hydroxy-L-proline:NADP+ 5-oxidoreductase | NADP + trans-4-Hydroxy-L-proline => 2 H+ + NADPH + 3-Hydroxy-L-1-pyrroline-5-carboxylate | cytosol | 1.5.1.2 | BPNJPA_14425 | -
L-Proline:NAD+ 5-oxidoreductase | 2 H+ + NADH + 1-Pyrroline-5-carboxylate => NAD + L-Proline | cytosol | 1.5.1.2 | BPNJPA_14425 | -
proline oxidase | L-Proline + Ubiquinone-8 => H+ + 1-Pyrroline-5-carboxylate + Ubiquinol-8 | cytosol | 1.5.1.2 | BPNJPA_14425 | -
L-Proline:NADP+ 5-oxidoreductase | 2 H+ + NADPH + 1-Pyrroline-5-carboxylate => NADP + L-Proline | cytosol | 1.5.1.2 | BPNJPA_14425 | -